L-cysteine biosynthesis III (from L-homocysteine) in an organism or community that the file does not name
Subsystem of GCA_000742135.1 (dienerlab/2026_strain_course), a genome-scale metabolic model of an organism or community that the file does not name. It holds 6 reactions and 6 genes.

1. L-cystathionine cysteine-lyase (deaminating; 2-oxobutanoate-forming) (rxn00742_c0), EC 4.4.1.1, 4.4.1.28
   H2O + Cystathionine → NH3 + 2-Oxobutyrate + L-Cysteine  (cytosol)
   Genes: KN046818_1_1962 or KN046818_1_323 or KN046818_1_3838 or KN046818_1_3846 or KN046818_1_4725 or KN046818_1_884

2. L-Cysteine hydrogen-sulfide-lyase (deaminating; pyruvate-forming) (rxn00566_c0), EC 4.4.1.13
   H2O + L-Cysteine → H+ + Pyruvate + NH3 + H2S  (cytosol)
   Genes: KN046818_1_1962 or KN046818_1_323 or KN046818_1_3838 or KN046818_1_3846 or KN046818_1_4725 or KN046818_1_884

3. L-Cystine L-Cysteine-lyase (deaminating) (rxn01735_c0), EC 4.4.1.13
   H2O + L-Cystine ⇌ Pyruvate + NH3 + Thiocysteine  (cytosol)
   Genes: KN046818_1_1962 or KN046818_1_323 or KN046818_1_3838 or KN046818_1_3846 or KN046818_1_4725 or KN046818_1_884

4. Selenomethionine methanethiol-lyase (deaminating) (rxn03263_c0), EC 4.4.1.1, 4.4.1.28
   H2O + Selenomethionine ⇌ NH3 + 2-Oxobutyrate + Methaneselenol  (cytosol)
   Genes: KN046818_1_1962 or KN046818_1_323 or KN046818_1_3838 or KN046818_1_3846 or KN046818_1_4725 or KN046818_1_884

5. Selenocystathionine Lysteine-lyase (deaminating) (rxn03374_c0), EC 4.4.1.1, 4.4.1.28
   H2O + Selenocystathionine ⇌ NH3 + 2-Oxobutyrate + Selenocysteine  (cytosol)
   Genes: KN046818_1_1962 or KN046818_1_323 or KN046818_1_3838 or KN046818_1_3846 or KN046818_1_4725 or KN046818_1_884

6. 2-Aminobut-2-enoate aminohydrolase (spontaneous) (rxn14167_c0), EC 4.4.1.1, 4.4.1.28
   H2O + 2-Aminobut-2-enoate → NH3 + 2-Oxobutyrate  (cytosol)
   Genes: KN046818_1_1962 or KN046818_1_323 or KN046818_1_3838 or KN046818_1_3846 or KN046818_1_4725 or KN046818_1_884